Pathway: Metabolic pathways - Staphylococcus pseudintermedius ED99 (part 1 of 6)
KEGG pathway sdt01100
Organism: Staphylococcus pseudintermedius ED99 (Prokaryotes > Bacteria > Bacilli > Staphylococcus)
The steps and any description are KEGG's general ones. This genome's genes are matched to them by orthology.
Class: Pathway map

[Fatty acid biosynthesis, elongation (module M00083, complete in this genome)]
1) Acetyl-[acyl-carrier protein] + Malonyl-[acyl-carrier protein] <=> Acetoacetyl-[acp]. Acetyl-[acyl-carrier protein] + Malonyl-[acyl-carrier protein] <=> Acetoacetyl-[acp] + CO2 + Acyl-carrier protein (R04355, EC 2.3.1.179). Catalysed by 3-oxoacyl-[acyl-carrier-protein] synthase II: fabF (SPSE_1856).
2) Acetoacetyl-[acp] <=> (3R)-3-Hydroxybutanoyl-[acyl-carrier protein]. (3R)-3-Hydroxybutanoyl-[acyl-carrier protein] + NADP+ <=> Acetoacetyl-[acp] + NADPH + H+ (R04533, EC 1.1.1.100). Catalysed by 3-oxoacyl-[acyl-carrier protein] reductase: SPSE_1498, fabG (SPSE_1569).
3) (3R)-3-Hydroxybutanoyl-[acyl-carrier protein] <=> But-2-enoyl-[acyl-carrier protein]. (3R)-3-Hydroxybutanoyl-[acyl-carrier protein] <=> But-2-enoyl-[acyl-carrier protein] + H2O (R04428, EC 4.2.1.59). Catalysed by 3-hydroxyacyl-[acyl-carrier-protein] dehydratase: fabZ (SPSE_0728).
4) But-2-enoyl-[acyl-carrier protein] <=> Butyryl-[acp]. Butyryl-[acp] + NAD+ <=> But-2-enoyl-[acyl-carrier protein] + NADH + H+ (R04429, EC 1.3.1.9). Catalysed by enoyl-[acyl-carrier protein] reductase I: fabI (SPSE_1832). Alternatively: Butyryl-[acp] + NADP+ <=> But-2-enoyl-[acyl-carrier protein] + NADPH + H+ (R04430, EC 1.3.1.10). Catalysed by enoyl-[acyl-carrier protein] reductase I: fabI.
5) Butyryl-[acp] + Malonyl-[acyl-carrier protein] <=> 3-Oxohexanoyl-[acp]. Butyryl-[acp] + Malonyl-[acyl-carrier protein] <=> 3-Oxohexanoyl-[acp] + CO2 + Acyl-carrier protein (R04952, EC 2.3.1.179). Catalysed by 3-oxoacyl-[acyl-carrier-protein] synthase II: fabF.
6) 3-Oxohexanoyl-[acp] <=> (3R)-3-Hydroxyhexanoyl-[acyl-carrier protein]. (3R)-3-Hydroxyhexanoyl-[acyl-carrier protein] + NADP+ <=> 3-Oxohexanoyl-[acp] + NADPH + H+ (R04953, EC 1.1.1.100). Catalysed by 3-oxoacyl-[acyl-carrier protein] reductase: SPSE_1498, fabG.
7) (3R)-3-Hydroxyhexanoyl-[acyl-carrier protein] <=> trans-Hex-2-enoyl-[acp]. (3R)-3-Hydroxyhexanoyl-[acyl-carrier protein] <=> trans-Hex-2-enoyl-[acp] + H2O (R04954, EC 4.2.1.59). Catalysed by 3-hydroxyacyl-[acyl-carrier-protein] dehydratase: fabZ.
8) trans-Hex-2-enoyl-[acp] <=> Hexanoyl-[acp]. Hexanoyl-[acp] + NAD+ <=> trans-Hex-2-enoyl-[acp] + NADH + H+ (R04955, EC 1.3.1.9). Catalysed by enoyl-[acyl-carrier protein] reductase I: fabI. Alternatively: Hexanoyl-[acp] + NADP+ <=> trans-Hex-2-enoyl-[acp] + NADPH + H+ (R04956, EC 1.3.1.10). Catalysed by enoyl-[acyl-carrier protein] reductase I: fabI.
9) Hexanoyl-[acp] + Malonyl-[acyl-carrier protein] <=> 3-Oxooctanoyl-[acp]. Hexanoyl-[acp] + Malonyl-[acyl-carrier protein] <=> 3-Oxooctanoyl-[acp] + CO2 + Acyl-carrier protein (R04957, EC 2.3.1.179). Catalysed by 3-oxoacyl-[acyl-carrier-protein] synthase II: fabF.
10) 3-Oxooctanoyl-[acp] <=> (3R)-3-Hydroxyoctanoyl-[acyl-carrier protein]. (3R)-3-Hydroxyoctanoyl-[acyl-carrier protein] + NADP+ <=> 3-Oxooctanoyl-[acp] + NADPH + H+ (R04536, EC 1.1.1.100). Catalysed by 3-oxoacyl-[acyl-carrier protein] reductase: SPSE_1498, fabG.
11) (3R)-3-Hydroxyoctanoyl-[acyl-carrier protein] <=> trans-Oct-2-enoyl-[acp]. (3R)-3-Hydroxyoctanoyl-[acyl-carrier protein] <=> trans-Oct-2-enoyl-[acp] + H2O (R04537, EC 4.2.1.59). Catalysed by 3-hydroxyacyl-[acyl-carrier-protein] dehydratase: fabZ.
12) trans-Oct-2-enoyl-[acp] <=> Octanoyl-[acp]. Octanoyl-[acp] + NAD+ <=> trans-Oct-2-enoyl-[acp] + NADH + H+ (R04958, EC 1.3.1.9). Catalysed by enoyl-[acyl-carrier protein] reductase I: fabI. Alternatively: Octanoyl-[acp] + NADP+ <=> trans-Oct-2-enoyl-[acp] + NADPH + H+ (R04959, EC 1.3.1.10). Catalysed by enoyl-[acyl-carrier protein] reductase I: fabI.
13) Octanoyl-[acp] + Malonyl-[acyl-carrier protein] <=> 3-Oxodecanoyl-[acp]. Octanoyl-[acp] + Malonyl-[acyl-carrier protein] <=> 3-Oxodecanoyl-[acp] + CO2 + Acyl-carrier protein (R04960, EC 2.3.1.179). Catalysed by 3-oxoacyl-[acyl-carrier-protein] synthase II: fabF.
14) 3-Oxodecanoyl-[acp] <=> (3R)-3-Hydroxydecanoyl-[acyl-carrier protein]. (3R)-3-Hydroxydecanoyl-[acyl-carrier protein] + NADP+ <=> 3-Oxodecanoyl-[acp] + NADPH (R04534, EC 1.1.1.100). Catalysed by 3-oxoacyl-[acyl-carrier protein] reductase: SPSE_1498, fabG.
15) (3R)-3-Hydroxydecanoyl-[acyl-carrier protein] <=> trans-Dec-2-enoyl-[acp]. (3R)-3-Hydroxydecanoyl-[acyl-carrier protein] <=> trans-Dec-2-enoyl-[acp] + H2O (R04535, EC 4.2.1.59). Catalysed by 3-hydroxyacyl-[acyl-carrier-protein] dehydratase: fabZ.
16) trans-Dec-2-enoyl-[acp] <=> Decanoyl-[acp]. Decanoyl-[acp] + NAD+ <=> trans-Dec-2-enoyl-[acp] + NADH + H+ (R04961, EC 1.3.1.9). Catalysed by enoyl-[acyl-carrier protein] reductase I: fabI. Alternatively: Decanoyl-[acp] + NADP+ <=> trans-Dec-2-enoyl-[acp] + NADPH + H+ (R04962, EC 1.3.1.10). Catalysed by enoyl-[acyl-carrier protein] reductase I: fabI.
17) Decanoyl-[acp] + Malonyl-[acyl-carrier protein] <=> 3-Oxododecanoyl-[acp]. Decanoyl-[acp] + Malonyl-[acyl-carrier protein] <=> 3-Oxododecanoyl-[acp] + CO2 + Acyl-carrier protein (R04963, EC 2.3.1.179). Catalysed by 3-oxoacyl-[acyl-carrier-protein] synthase II: fabF.
18) 3-Oxododecanoyl-[acp] <=> (3R)-3-Hydroxydodecanoyl-[acyl-carrier protein]. (3R)-3-Hydroxydodecanoyl-[acyl-carrier protein] + NADP+ <=> 3-Oxododecanoyl-[acp] + NADPH + H+ (R04964, EC 1.1.1.100). Catalysed by 3-oxoacyl-[acyl-carrier protein] reductase: SPSE_1498, fabG.
19) (3R)-3-Hydroxydodecanoyl-[acyl-carrier protein] <=> trans-Dodec-2-enoyl-[acp]. (3R)-3-Hydroxydodecanoyl-[acyl-carrier protein] <=> trans-Dodec-2-enoyl-[acp] + H2O (R04965, EC 4.2.1.59). Catalysed by 3-hydroxyacyl-[acyl-carrier-protein] dehydratase: fabZ.
20) trans-Dodec-2-enoyl-[acp] <=> Dodecanoyl-[acyl-carrier protein]. Dodecanoyl-[acyl-carrier protein] + NAD+ <=> trans-Dodec-2-enoyl-[acp] + NADH + H+ (R04724, EC 1.3.1.9). Catalysed by enoyl-[acyl-carrier protein] reductase I: fabI. Alternatively: Dodecanoyl-[acyl-carrier protein] + NADP+ <=> trans-Dodec-2-enoyl-[acp] + NADPH + H+ (R04725, EC 1.3.1.10). Catalysed by enoyl-[acyl-carrier protein] reductase I: fabI.
21) Dodecanoyl-[acyl-carrier protein] + Malonyl-[acyl-carrier protein] <=> 3-Oxotetradecanoyl-[acp]. Dodecanoyl-[acyl-carrier protein] + Malonyl-[acyl-carrier protein] <=> 3-Oxotetradecanoyl-[acp] + CO2 + Acyl-carrier protein (R04726, EC 2.3.1.179). Catalysed by 3-oxoacyl-[acyl-carrier-protein] synthase II: fabF.
22) 3-Oxotetradecanoyl-[acp] <=> (3R)-3-Hydroxytetradecanoyl-[acyl-carrier protein]. (3R)-3-Hydroxytetradecanoyl-[acyl-carrier protein] + NADP+ <=> 3-Oxotetradecanoyl-[acp] + NADPH + H+ (R04566, EC 1.1.1.100). Catalysed by 3-oxoacyl-[acyl-carrier protein] reductase: SPSE_1498, fabG.
23) (3R)-3-Hydroxytetradecanoyl-[acyl-carrier protein] <=> trans-Tetradec-2-enoyl-[acp]. (3R)-3-Hydroxytetradecanoyl-[acyl-carrier protein] <=> trans-Tetradec-2-enoyl-[acp] + H2O (R04568, EC 4.2.1.59). Catalysed by 3-hydroxyacyl-[acyl-carrier-protein] dehydratase: fabZ.
24) trans-Tetradec-2-enoyl-[acp] <=> Tetradecanoyl-[acp]. Tetradecanoyl-[acp] + NAD+ <=> trans-Tetradec-2-enoyl-[acp] + NADH + H+ (R04966, EC 1.3.1.9). Catalysed by enoyl-[acyl-carrier protein] reductase I: fabI. Alternatively: Tetradecanoyl-[acp] + NADP+ <=> trans-Tetradec-2-enoyl-[acp] + NADPH + H+ (R04967, EC 1.3.1.10). Catalysed by enoyl-[acyl-carrier protein] reductase I: fabI.
25) Tetradecanoyl-[acp] + Malonyl-[acyl-carrier protein] <=> 3-Oxohexadecanoyl-[acp]. Tetradecanoyl-[acp] + Malonyl-[acyl-carrier protein] <=> 3-Oxohexadecanoyl-[acp] + CO2 + Acyl-carrier protein (R04968, EC 2.3.1.179). Catalysed by 3-oxoacyl-[acyl-carrier-protein] synthase II: fabF.
26) 3-Oxohexadecanoyl-[acp] <=> (3R)-3-Hydroxypalmitoyl-[acyl-carrier protein]. (3R)-3-Hydroxypalmitoyl-[acyl-carrier protein] + NADP+ <=> 3-Oxohexadecanoyl-[acp] + NADPH + H+ (R04543, EC 1.1.1.100). Catalysed by 3-oxoacyl-[acyl-carrier protein] reductase: SPSE_1498, fabG.
27) (3R)-3-Hydroxypalmitoyl-[acyl-carrier protein] <=> trans-Hexadec-2-enoyl-[acp]. (3R)-3-Hydroxypalmitoyl-[acyl-carrier protein] <=> trans-Hexadec-2-enoyl-[acp] + H2O (R04544, EC 4.2.1.59). Catalysed by 3-hydroxyacyl-[acyl-carrier-protein] dehydratase: fabZ.
28) trans-Hexadec-2-enoyl-[acp] <=> Hexadecanoyl-[acp]. Hexadecanoyl-[acp] + NAD+ <=> trans-Hexadec-2-enoyl-[acp] + NADH + H+ (R04969, EC 1.3.1.9). Catalysed by enoyl-[acyl-carrier protein] reductase I: fabI. Alternatively: Hexadecanoyl-[acp] + NADP+ <=> trans-Hexadec-2-enoyl-[acp] + NADPH + H+ (R04970, EC 1.3.1.10). Catalysed by enoyl-[acyl-carrier protein] reductase I: fabI.

[Citrate cycle (TCA cycle, Krebs cycle) (module M00009, complete in this genome)]
1) Acetyl-CoA + Oxaloacetate <=> Citrate. Citrate + CoA <=> Acetyl-CoA + H2O + Oxaloacetate (R00351, EC 2.3.3.1, 2.3.3.5). Catalysed by citrate synthase: gltA (SPSE_1105).
2) Citrate <=> Isocitrate. Citrate <=> cis-Aconitate + H2O (R01325, EC 4.2.1.3). Catalysed by aconitate hydratase: acnA (SPSE_1422). Then: Isocitrate <=> cis-Aconitate + H2O (R01900, EC 4.2.1.3). Catalysed by aconitate hydratase: acnA. Alternatively: Citrate <=> Isocitrate (R01324, EC 4.2.1.3). Catalysed by aconitate hydratase: acnA.
3) Isocitrate <=> 2-Oxoglutarate. Isocitrate + NADP+ <=> Oxalosuccinate + NADPH + H+ (R01899, EC 1.1.1.42). Catalysed by isocitrate dehydrogenase: icd (SPSE_1106). Then: Oxalosuccinate <=> 2-Oxoglutarate + CO2 (R00268, EC 1.1.1.42). Catalysed by isocitrate dehydrogenase: icd. Alternatively: Isocitrate + NADP+ <=> 2-Oxoglutarate + CO2 + NADPH + H+ (R00267, EC 1.1.1.42). Catalysed by isocitrate dehydrogenase: icd.
4) 2-Oxoglutarate + Enzyme N6-(lipoyl)lysine => [Dihydrolipoyllysine-residue succinyltransferase] S-succinyldihydrolipoyllysine. 2-Oxoglutarate + Thiamin diphosphate <=> 3-Carboxy-1-hydroxypropyl-ThPP + CO2 (R00621, EC 1.2.4.2). Catalysed by 2-oxoglutarate dehydrogenase E1 component: sucA (SPSE_1372). Then: 3-Carboxy-1-hydroxypropyl-ThPP + Enzyme N6-(lipoyl)lysine <=> [Dihydrolipoyllysine-residue succinyltransferase] S-succinyldihydrolipoyllysine + Thiamin diphosphate (R03316, EC 1.2.4.2). Catalysed by 2-oxoglutarate dehydrogenase E1 component: sucA. Alternatively: 2-Oxoglutarate + Enzyme N6-(lipoyl)lysine <=> [Dihydrolipoyllysine-residue succinyltransferase] S-succinyldihydrolipoyllysine + CO2 (R01700, EC 1.2.4.2). Catalysed by 2-oxoglutarate dehydrogenase E1 component: sucA.
5) [Dihydrolipoyllysine-residue succinyltransferase] S-succinyldihydrolipoyllysine => Succinyl-CoA + Enzyme N6-(dihydrolipoyl)lysine. Succinyl-CoA + Enzyme N6-(dihydrolipoyl)lysine <=> CoA + [Dihydrolipoyllysine-residue succinyltransferase] S-succinyldihydrolipoyllysine (R02570, EC 2.3.1.61). Catalysed by 2-oxoglutarate dehydrogenase E2 component (dihydrolipoamide succinyltransferase): sucB (SPSE_1373).
6) Enzyme N6-(dihydrolipoyl)lysine <=> Enzyme N6-(lipoyl)lysine. Enzyme N6-(dihydrolipoyl)lysine + NAD+ <=> Enzyme N6-(lipoyl)lysine + NADH + H+ (R07618, EC 1.8.1.4). Catalysed by dihydrolipoyl dehydrogenase: SPSE_1282, pdhD (SPSE_1695).
- Alternative to steps 4-5: 2-Oxoglutarate <=> Succinyl-CoA. 2 Reduced ferredoxin + Succinyl-CoA + CO2 + 2 H+ <=> 2 Oxidized ferredoxin + 2-Oxoglutarate + CoA (R01197, EC 1.2.7.11, 1.2.7.3). Catalysed by 2-oxoglutarate/2-oxoacid ferredoxin oxidoreductase subunit alpha: SPSE_1485; 2-oxoglutarate/2-oxoacid ferredoxin oxidoreductase subunit beta: SPSE_1484.
7) Succinyl-CoA <=> Succinate. ATP + Succinate + CoA <=> ADP + Orthophosphate + Succinyl-CoA (R00405, EC 6.2.1.5). Catalysed by succinyl-CoA synthetase alpha subunit: sucD (SPSE_1534); succinyl-CoA synthetase beta subunit: sucC (SPSE_1535).
8) Succinate <=> Fumarate. Quinone + Succinate <=> Hydroquinone + Fumarate (R02164, EC 1.3.5.1). Catalysed by succinate dehydrogenase flavoprotein subunit: sdhA (SPSE_1649); succinate dehydrogenase iron-sulfur subunit: sdhB (SPSE_1648); succinate dehydrogenase cytochrome b subunit: sdhC (SPSE_1650).
9) Fumarate <=> (S)-Malate. (S)-Malate <=> Fumarate + H2O (R01082, EC 4.2.1.2). Catalysed by fumarate hydratase, class II: fumC (SPSE_0948).
10) (S)-Malate <=> Oxaloacetate. (S)-Malate + NAD+ <=> Oxaloacetate + NADH + H+ (R00342, EC 1.1.1.37). Catalysed by malate dehydrogenase: mdh (SPSE_2052). Alternatively: (S)-Malate + Quinone <=> Oxaloacetate + Hydroquinone (R00361, EC 1.1.5.4). Catalysed by malate dehydrogenase (quinone): mqo2 (SPSE_0163), mqo1 (SPSE_0445).

[Tetrahydrofolate biosynthesis, GTP => THF (module M00126, complete in this genome)]
1) GTP <=> Formamidopyrimidine nucleoside triphosphate. GTP + H2O <=> Formamidopyrimidine nucleoside triphosphate (R00428, EC 3.5.4.16). Catalysed by GTP cyclohydrolase IB: SPSE_2220.
2) Formamidopyrimidine nucleoside triphosphate <=> 2,5-Diaminopyrimidine nucleoside triphosphate. Formamidopyrimidine nucleoside triphosphate + H2O <=> 2,5-Diaminopyrimidine nucleoside triphosphate + Formate (R05046, EC 3.5.4.16). Catalysed by GTP cyclohydrolase IB: SPSE_2220.
3) 2,5-Diaminopyrimidine nucleoside triphosphate <=> 2,5-Diamino-6-(5'-triphosphoryl-3',4'-trihydroxy-2'-oxopentyl)-amino-4-oxopyrimidine (R05048, EC 3.5.4.16). Catalysed by GTP cyclohydrolase IB: SPSE_2220.
4) 2,5-Diamino-6-(5'-triphosphoryl-3',4'-trihydroxy-2'-oxopentyl)-amino-4-oxopyrimidine <=> 7,8-Dihydroneopterin 3'-triphosphate. 7,8-Dihydroneopterin 3'-triphosphate + H2O <=> 2,5-Diamino-6-(5'-triphosphoryl-3',4'-trihydroxy-2'-oxopentyl)-amino-4-oxopyrimidine (R04639, EC 3.5.4.16). Catalysed by GTP cyclohydrolase IB: SPSE_2220.
5) 7,8-Dihydroneopterin 3'-triphosphate <=> Dihydroneopterin phosphate. Reaction R04638. No gene is listed for this step.
6) Dihydroneopterin phosphate <=> 7,8-Dihydroneopterin. Reaction R04621. No gene is listed for this step.
- Alternative to steps 5-6: 7,8-Dihydroneopterin 3'-triphosphate <=> 7,8-Dihydroneopterin. 7,8-Dihydroneopterin 3'-triphosphate + 3 H2O <=> 7,8-Dihydroneopterin + 3 Orthophosphate (R04620, EC 3.1.3.1). Catalysed by alkaline phosphatase: phoB (SPSE_0233).
7) 7,8-Dihydroneopterin <=> 6-(Hydroxymethyl)-7,8-dihydropterin. 7,8-Dihydroneopterin <=> Glycolaldehyde + 6-(Hydroxymethyl)-7,8-dihydropterin (R03504, EC 4.1.2.25). Catalysed by 7,8-dihydroneopterin aldolase/epimerase/oxygenase: folB (SPSE_2296).
8) 6-(Hydroxymethyl)-7,8-dihydropterin <=> 6-Hydroxymethyl-7,8-dihydropterin diphosphate. ATP + 6-(Hydroxymethyl)-7,8-dihydropterin <=> AMP + 6-Hydroxymethyl-7,8-dihydropterin diphosphate (R03503, EC 2.7.6.3). Catalysed by 2-amino-4-hydroxy-6-hydroxymethyldihydropteridine diphosphokinase: folK (SPSE_2295).
9) From the product of step 7: 6-(Hydroxymethyl)-7,8-dihydropterin <=> Dihydropteroate. 6-(Hydroxymethyl)-7,8-dihydropterin + 4-Aminobenzoate <=> Dihydropteroate + H2O (R03066, EC 2.5.1.15). Catalysed by dihydropteroate synthase: folP (SPSE_2297).
10) From the product of step 8: 6-Hydroxymethyl-7,8-dihydropterin diphosphate <=> Dihydropteroate. 6-Hydroxymethyl-7,8-dihydropterin diphosphate + 4-Aminobenzoate <=> Diphosphate + Dihydropteroate (R03067, EC 2.5.1.15). Catalysed by dihydropteroate synthase: folP.
11) Dihydropteroate <=> Dihydrofolate. ATP + Dihydropteroate + L-Glutamate <=> ADP + Orthophosphate + Dihydrofolate (R02237, EC 6.3.2.12, 6.3.2.17). Catalysed by dihydrofolate synthase / folylpolyglutamate synthase: folC (SPSE_1140).
12) Dihydrofolate <=> Tetrahydrofolate. Tetrahydrofolate + NAD+ <=> Dihydrofolate + NADH + H+ (R00936, EC 1.5.1.3). Catalysed by dihydrofolate reductase: folA (SPSE_1360). Alternatively: Tetrahydrofolate + NADP+ <=> Dihydrofolate + NADPH + H+ (R00939, EC 1.5.1.3). Catalysed by dihydrofolate reductase: folA.

[Pentose phosphate pathway (Pentose phosphate cycle) (module M00004, complete in this genome)]
1) beta-D-Glucose 6-phosphate <=> D-Glucono-1,5-lactone 6-phosphate. beta-D-Glucose 6-phosphate + NADP+ <=> D-Glucono-1,5-lactone 6-phosphate + NADPH + H+ (R02736, EC 1.1.1.363, 1.1.1.49). Catalysed by glucose-6-phosphate 1-dehydrogenase: zwf (SPSE_1295). Alternatively: beta-D-Glucose 6-phosphate + NAD+ <=> D-Glucono-1,5-lactone 6-phosphate + NADH + H+ (R10907, EC 1.1.1.363). Catalysed by glucose-6-phosphate 1-dehydrogenase: zwf.
2) D-Glucono-1,5-lactone 6-phosphate <=> 6-Phospho-D-gluconate. D-Glucono-1,5-lactone 6-phosphate + H2O <=> 6-Phospho-D-gluconate (R02035, EC 3.1.1.31). Catalysed by 6-phosphogluconolactonase: SPSE_0821.
3) 6-Phospho-D-gluconate <=> D-Ribulose 5-phosphate. 6-Phospho-D-gluconate + NADP+ <=> D-Ribulose 5-phosphate + CO2 + NADPH + H+ (R01528, EC 1.1.1.44). Catalysed by 6-phosphogluconate dehydrogenase: gnd (SPSE_1289). Alternatively: 6-Phospho-D-gluconate + NAD+ <=> D-Ribulose 5-phosphate + CO2 + NADH + H+ (R10221, EC 1.1.1.343). Catalysed by 6-phosphogluconate dehydrogenase: gnd.
4) D-Ribulose 5-phosphate <=> D-Xylulose 5-phosphate (R01529, EC 5.1.3.1). Catalysed by ribulose-phosphate 3-epimerase: rpe (SPSE_1580).
5) From the product of step 3: D-Ribulose 5-phosphate <=> D-Ribose 5-phosphate. D-Ribose 5-phosphate <=> D-Ribulose 5-phosphate (R01056, EC 5.3.1.6). Catalysed by ribose 5-phosphate isomerase A: rpiA (SPSE_0482).
6) D-Ribose 5-phosphate + D-Xylulose 5-phosphate <=> Sedoheptulose 7-phosphate + D-Glyceraldehyde 3-phosphate. Sedoheptulose 7-phosphate + D-Glyceraldehyde 3-phosphate <=> D-Ribose 5-phosphate + D-Xylulose 5-phosphate (R01641, EC 2.2.1.1). Catalysed by transketolase: tkt (SPSE_1430).
7) Sedoheptulose 7-phosphate + D-Glyceraldehyde 3-phosphate <=> D-Erythrose 4-phosphate + D-Fructose 6-phosphate (R08575, EC 2.2.1.2). Catalysed by transaldolase: tal (SPSE_1014).
8) D-Erythrose 4-phosphate + D-Xylulose 5-phosphate <=> D-Fructose 6-phosphate + D-Glyceraldehyde 3-phosphate. D-Fructose 6-phosphate + D-Glyceraldehyde 3-phosphate <=> D-Erythrose 4-phosphate + D-Xylulose 5-phosphate (R01067, EC 2.2.1.1). Catalysed by transketolase: tkt.
9) D-Fructose 6-phosphate <=> alpha-D-Glucose 6-phosphate. alpha-D-Glucose 6-phosphate <=> D-Fructose 6-phosphate (R13199, EC 5.3.1.9). Catalysed by glucose-6-phosphate isomerase: pgi (SPSE_1873).
10) alpha-D-Glucose 6-phosphate <=> beta-D-Glucose 6-phosphate (R02739, EC 5.3.1.9). Catalysed by glucose-6-phosphate isomerase: pgi.

[Valine/isoleucine biosynthesis, pyruvate => valine / 2-oxobutanoate => isoleucine (module M00019, complete in this genome)]
1) Pyruvate <=> (S)-2-Acetolactate. (S)-2-Acetolactate + CO2 <=> 2 Pyruvate (R00226, EC 2.2.1.6). Catalysed by acetolactate synthase I/II/III large subunit: ilvB (SPSE_0775); acetolactate synthase I/III small subunit: ilvN (SPSE_0774).
2) (S)-2-Acetolactate <=> 3-Hydroxy-3-methyl-2-oxobutanoic acid (R05071, EC 1.1.1.86). Catalysed by ketol-acid reductoisomerase: ilvC (SPSE_0773).
3) 3-Hydroxy-3-methyl-2-oxobutanoic acid => (R)-2,3-Dihydroxy-3-methylbutanoate. (R)-2,3-Dihydroxy-3-methylbutanoate + NADP+ <=> 3-Hydroxy-3-methyl-2-oxobutanoic acid + NADPH + H+ (R04440, EC 1.1.1.86). Catalysed by ketol-acid reductoisomerase: ilvC.
- Alternative to steps 2-3: (S)-2-Acetolactate => (R)-2,3-Dihydroxy-3-methylbutanoate. (R)-2,3-Dihydroxy-3-methylbutanoate + NADP+ <=> (S)-2-Acetolactate + NADPH + H+ (R04439, EC 1.1.1.86). Catalysed by ketol-acid reductoisomerase: ilvC.
4) (R)-2,3-Dihydroxy-3-methylbutanoate <=> 3-Methyl-2-oxobutanoic acid. (R)-2,3-Dihydroxy-3-methylbutanoate <=> 3-Methyl-2-oxobutanoic acid + H2O (R04441, EC 4.2.1.9). Catalysed by dihydroxy-acid dehydratase: ilvD (SPSE_0776).
5) 3-Methyl-2-oxobutanoic acid <=> L-Valine. L-Valine + 2-Oxoglutarate <=> 3-Methyl-2-oxobutanoic acid + L-Glutamate (R01214, EC 2.6.1.42). Catalysed by branched-chain amino acid aminotransferase: ilvE (SPSE_2229).
6) New starting compound: 2-Oxobutanoate <=> (S)-2-Aceto-2-hydroxybutanoate. Pyruvate + 2-Oxobutanoate <=> (S)-2-Aceto-2-hydroxybutanoate + CO2 (R08648, EC 2.2.1.6). Catalysed by acetolactate synthase I/II/III large subunit: ilvB; acetolactate synthase I/III small subunit: ilvN.
7) (S)-2-Aceto-2-hydroxybutanoate <=> (R)-3-Hydroxy-3-methyl-2-oxopentanoate (R05069, EC 1.1.1.86). Catalysed by ketol-acid reductoisomerase: ilvC.
8) (R)-3-Hydroxy-3-methyl-2-oxopentanoate => (R)-2,3-Dihydroxy-3-methylpentanoate. (R)-2,3-Dihydroxy-3-methylpentanoate + NADP+ <=> (R)-3-Hydroxy-3-methyl-2-oxopentanoate + NADPH + H+ (R05068, EC 1.1.1.86). Catalysed by ketol-acid reductoisomerase: ilvC.
9) (R)-2,3-Dihydroxy-3-methylpentanoate <=> (S)-3-Methyl-2-oxopentanoic acid. (R)-2,3-Dihydroxy-3-methylpentanoate <=> (S)-3-Methyl-2-oxopentanoic acid + H2O (R05070, EC 4.2.1.9). Catalysed by dihydroxy-acid dehydratase: ilvD.
10) (S)-3-Methyl-2-oxopentanoic acid <=> L-Isoleucine. L-Isoleucine + 2-Oxoglutarate <=> (S)-3-Methyl-2-oxopentanoic acid + L-Glutamate (R02199, EC 2.6.1.42). Catalysed by branched-chain amino acid aminotransferase: ilvE.

[De novo purine biosynthesis, PRPP + glutamine => IMP (module M00048, complete in this genome)]
1) 5-Phospho-alpha-D-ribose 1-diphosphate + L-Glutamine <=> 5-Phosphoribosylamine. 5-Phosphoribosylamine + Diphosphate + L-Glutamate <=> L-Glutamine + 5-Phospho-alpha-D-ribose 1-diphosphate + H2O (R01072, EC 2.4.2.14). Catalysed by amidophosphoribosyltransferase: purF (SPSE_1724).
2) 5-Phosphoribosylamine <=> 5'-Phosphoribosylglycinamide. ATP + 5-Phosphoribosylamine + Glycine <=> ADP + Orthophosphate + 5'-Phosphoribosylglycinamide (R04144, EC 6.3.4.13). Catalysed by phosphoribosylamine---glycine ligase: purD (SPSE_1720).
3) 5'-Phosphoribosylglycinamide <=> 5'-Phosphoribosyl-N-formylglycinamide. 10-Formyltetrahydrofolate + 5'-Phosphoribosylglycinamide <=> Tetrahydrofolate + 5'-Phosphoribosyl-N-formylglycinamide (R04325, EC 2.1.2.2). Catalysed by phosphoribosylglycinamide formyltransferase 1: purN (SPSE_1722).
4) 5'-Phosphoribosyl-N-formylglycinamide <=> 2-(Formamido)-N1-(5'-phosphoribosyl)acetamidine. ATP + 5'-Phosphoribosyl-N-formylglycinamide + L-Glutamine + H2O <=> ADP + Orthophosphate + 2-(Formamido)-N1-(5'-phosphoribosyl)acetamidine + L-Glutamate (R04463, EC 6.3.5.3). Catalysed by phosphoribosylformylglycinamidine synthase subunit PurS: purS (SPSE_1727); phosphoribosylformylglycinamidine synthase subunit PurQ / glutaminase: purQ (SPSE_1726); phosphoribosylformylglycinamidine synthase subunit PurL: purL (SPSE_1725).
5) 2-(Formamido)-N1-(5'-phosphoribosyl)acetamidine <=> Aminoimidazole ribotide. ATP + 2-(Formamido)-N1-(5'-phosphoribosyl)acetamidine <=> ADP + Orthophosphate + Aminoimidazole ribotide (R04208, EC 6.3.3.1). Catalysed by phosphoribosylformylglycinamidine cyclo-ligase: purM (SPSE_1723).
6) Aminoimidazole ribotide <=> 5-Carboxyamino-1-(5-phospho-D-ribosyl)imidazole. ATP + Aminoimidazole ribotide + HCO3- <=> ADP + Orthophosphate + 5-Carboxyamino-1-(5-phospho-D-ribosyl)imidazole (R07404, EC 6.3.4.18). Catalysed by 5-(carboxyamino)imidazole ribonucleotide synthase: purK (SPSE_1729).
7) 5-Carboxyamino-1-(5-phospho-D-ribosyl)imidazole <=> 1-(5-Phospho-D-ribosyl)-5-amino-4-imidazolecarboxylate (R07405, EC 5.4.99.18). Catalysed by 5-(carboxyamino)imidazole ribonucleotide mutase: purE (SPSE_1730).
8) 1-(5-Phospho-D-ribosyl)-5-amino-4-imidazolecarboxylate <=> 1-(5'-Phosphoribosyl)-5-amino-4-(N-succinocarboxamide)-imidazole. ATP + 1-(5-Phospho-D-ribosyl)-5-amino-4-imidazolecarboxylate + L-Aspartate <=> ADP + Orthophosphate + 1-(5'-Phosphoribosyl)-5-amino-4-(N-succinocarboxamide)-imidazole (R04591, EC 6.3.2.6). Catalysed by phosphoribosylaminoimidazole-succinocarboxamide synthase: purC (SPSE_1728).
9) 1-(5'-Phosphoribosyl)-5-amino-4-(N-succinocarboxamide)-imidazole <=> 1-(5'-Phosphoribosyl)-5-amino-4-imidazolecarboxamide. 1-(5'-Phosphoribosyl)-5-amino-4-(N-succinocarboxamide)-imidazole <=> Fumarate + 1-(5'-Phosphoribosyl)-5-amino-4-imidazolecarboxamide (R04559, EC 4.3.2.2). Catalysed by adenylosuccinate lyase: purB (SPSE_0833).
10) 1-(5'-Phosphoribosyl)-5-amino-4-imidazolecarboxamide <=> 1-(5'-Phosphoribosyl)-5-formamido-4-imidazolecarboxamide. 10-Formyltetrahydrofolate + 1-(5'-Phosphoribosyl)-5-amino-4-imidazolecarboxamide <=> Tetrahydrofolate + 1-(5'-Phosphoribosyl)-5-formamido-4-imidazolecarboxamide (R04560, EC 2.1.2.3). Catalysed by phosphoribosylaminoimidazolecarboxamide formyltransferase / IMP cyclohydrolase: purH (SPSE_1721).
11) 1-(5'-Phosphoribosyl)-5-formamido-4-imidazolecarboxamide <=> IMP. IMP + H2O <=> 1-(5'-Phosphoribosyl)-5-formamido-4-imidazolecarboxamide (R01127, EC 3.5.4.10). Catalysed by phosphoribosylaminoimidazolecarboxamide formyltransferase / IMP cyclohydrolase: purH.

[Glycolysis (Embden-Meyerhof pathway), glucose => pyruvate (module M00001, complete in this genome)]
1) alpha-D-Glucose <=> alpha-D-Glucose 6-phosphate. ATP + alpha-D-Glucose <=> ADP + alpha-D-Glucose 6-phosphate (R01786, EC 2.7.1.2). Catalysed by glucokinase: glk (SPSE_1250).
2) alpha-D-Glucose 6-phosphate <=> D-Fructose 6-phosphate. Reaction R13199 (pgi), as in step 9 of module M00004.
3) D-Fructose 6-phosphate <=> D-Fructose 1,6-bisphosphate. ATP + D-Fructose 6-phosphate <=> ADP + D-Fructose 1,6-bisphosphate (R00756, EC 2.7.1.11). Catalysed by 6-phosphofructokinase 1: pfkA (SPSE_1103).
4) D-Fructose 1,6-bisphosphate <=> Glycerone phosphate + D-Glyceraldehyde 3-phosphate (R01068, EC 4.1.2.13). Catalysed by fructose-bisphosphate aldolase, class I: fda (SPSE_0210); fructose-bisphosphate aldolase, class II: fba (SPSE_0700).
5) Glycerone phosphate <=> D-Glyceraldehyde 3-phosphate. D-Glyceraldehyde 3-phosphate <=> Glycerone phosphate (R01015, EC 5.3.1.1). Catalysed by triosephosphate isomerase (TIM): tpiA (SPSE_1959).
6) D-Glyceraldehyde 3-phosphate <=> 3-Phospho-D-glyceroyl phosphate. D-Glyceraldehyde 3-phosphate + Orthophosphate + NAD+ <=> 3-Phospho-D-glyceroyl phosphate + NADH + H+ (R01061, EC 1.2.1.12, 1.2.1.59). Catalysed by glyceraldehyde 3-phosphate dehydrogenase (phosphorylating): gapA (SPSE_1961); glyceraldehyde-3-phosphate dehydrogenase (NAD(P)+) (phosphorylating): gapB (SPSE_1113). Alternatively: D-Glyceraldehyde 3-phosphate + Orthophosphate + NADP+ <=> 3-Phospho-D-glyceroyl phosphate + NADPH + H+ (R01063, EC 1.2.1.59). Catalysed by glyceraldehyde-3-phosphate dehydrogenase (NAD(P)+) (phosphorylating): gapB.
7) 3-Phospho-D-glyceroyl phosphate <=> 3-Phospho-D-glycerate. ATP + 3-Phospho-D-glycerate <=> ADP + 3-Phospho-D-glyceroyl phosphate (R01512, EC 2.7.2.3). Catalysed by phosphoglycerate kinase: pgk (SPSE_1960).
8) 3-Phospho-D-glycerate <=> 2-Phospho-D-glycerate. 2-Phospho-D-glycerate <=> 3-Phospho-D-glycerate (R01518, EC 5.4.2.11, 5.4.2.12). Catalysed by 2,3-bisphosphoglycerate-dependent phosphoglycerate mutase: SPSE_0992, SPSE_2199; 2,3-bisphosphoglycerate-independent phosphoglycerate mutase: gpmI (SPSE_1958).
9) 2-Phospho-D-glycerate <=> Phosphoenolpyruvate. 2-Phospho-D-glycerate <=> Phosphoenolpyruvate + H2O (R00658, EC 4.2.1.11). Catalysed by enolase 1/2/3: eno (SPSE_1957).
10) Phosphoenolpyruvate <=> Pyruvate. ATP + Pyruvate <=> ADP + Phosphoenolpyruvate (R00200, EC 2.7.1.40). Catalysed by pyruvate kinase: pyk (SPSE_1104).

[Methionine biosynthesis, aspartate => homoserine => methionine (module M00017, complete in this genome)]
1) L-Aspartate <=> 4-Phospho-L-aspartate. ATP + L-Aspartate <=> ADP + 4-Phospho-L-aspartate (R00480, EC 2.7.2.4). Catalysed by aspartate kinase: SPSE_1444.
2) 4-Phospho-L-aspartate <=> L-Aspartate 4-semialdehyde. L-Aspartate 4-semialdehyde + Orthophosphate + NADP+ <=> 4-Phospho-L-aspartate + NADPH + H+ (R02291, EC 1.2.1.11). Catalysed by aspartate-semialdehyde dehydrogenase: asd (SPSE_1395).
3) L-Aspartate 4-semialdehyde <=> L-Homoserine. L-Homoserine + NAD+ <=> L-Aspartate 4-semialdehyde + NADH + H+ (R01773, EC 1.1.1.3). Catalysed by homoserine dehydrogenase: hom (SPSE_1443). Alternatively: L-Homoserine + NADP+ <=> L-Aspartate 4-semialdehyde + NADPH + H+ (R01775, EC 1.1.1.3). Catalysed by homoserine dehydrogenase: hom.
4) L-Homoserine <=> O-Succinyl-L-homoserine. Succinyl-CoA + L-Homoserine <=> CoA + O-Succinyl-L-homoserine (R01777, EC 2.3.1.46). Catalysed by homoserine O-acetyltransferase/O-succinyltransferase: SPSE_0014.
5) O-Succinyl-L-homoserine <=> L-Cystathionine. O-Succinyl-L-homoserine + L-Cysteine <=> L-Cystathionine + Succinate (R03260, EC 2.5.1.48). Catalysed by cystathionine gamma-synthase: metB1 (SPSE_2481).
6) From the product of step 3: L-Homoserine <=> O-Phospho-L-homoserine. ATP + L-Homoserine <=> ADP + O-Phospho-L-homoserine (R01771, EC 2.7.1.39). Catalysed by homoserine kinase: thrB (SPSE_1441).
7) O-Phospho-L-homoserine <=> L-Cystathionine. Reaction R13363. No gene is listed for this step.
8) L-Cystathionine <=> L-Homocysteine. L-Cystathionine + H2O <=> L-Homocysteine + Ammonia + Pyruvate (R01286, EC 4.4.1.13). Catalysed by cysteine-S-conjugate beta-lyase: metC (SPSE_2482).
9) L-Homocysteine <=> L-Methionine. 5-Methyltetrahydrofolate + L-Homocysteine <=> Tetrahydrofolate + L-Methionine (R00946, EC 2.1.1.13). Catalysed by methionine synthase / methylenetetrahydrofolate reductase (NADH): SPSE_2483. Alternatively: 5-Methyltetrahydropteroyltri-L-glutamate + L-Homocysteine <=> Tetrahydropteroyltri-L-glutamate + L-Methionine (R04405, EC 2.1.1.14). Catalysed by 5-methyltetrahydropteroyltriglutamate--homocysteine methyltransferase: metE (SPSE_2484).

[Riboflavin biosynthesis, plants and bacteria, GTP => riboflavin/FMN/FAD (module M00125, complete in this genome)]
1) GTP <=> 2,5-Diamino-6-(5-phospho-D-ribosylamino)pyrimidin-4(3H)-one. GTP + 4 H2O <=> Formate + 2,5-Diamino-6-(5-phospho-D-ribosylamino)pyrimidin-4(3H)-one + 2 Orthophosphate (R00425, EC 3.5.4.25). Catalysed by 3,4-dihydroxy 2-butanone 4-phosphate synthase / GTP cyclohydrolase II: ribA (SPSE_1024).
2) 2,5-Diamino-6-(5-phospho-D-ribosylamino)pyrimidin-4(3H)-one <=> 5-Amino-6-(5'-phosphoribosylamino)uracil. 2,5-Diamino-6-(5-phospho-D-ribosylamino)pyrimidin-4(3H)-one + H2O <=> 5-Amino-6-(5'-phosphoribosylamino)uracil + Ammonia (R03459, EC 3.5.4.26). Catalysed by diaminohydroxyphosphoribosylaminopyrimidine deaminase / 5-amino-6-(5-phosphoribosylamino)uracil reductase: ribD (SPSE_1022).
3) 5-Amino-6-(5'-phosphoribosylamino)uracil <=> 5-Amino-6-(5'-phospho-D-ribitylamino)uracil. 5-Amino-6-(5'-phospho-D-ribitylamino)uracil + NADP+ <=> 5-Amino-6-(5'-phosphoribosylamino)uracil + NADPH + H+ (R03458, EC 1.1.1.193). Catalysed by diaminohydroxyphosphoribosylaminopyrimidine deaminase / 5-amino-6-(5-phosphoribosylamino)uracil reductase: ribD.
4) 5-Amino-6-(5'-phospho-D-ribitylamino)uracil <=> 5-Amino-6-(1-D-ribitylamino)uracil. 5-Amino-6-(5'-phospho-D-ribitylamino)uracil + H2O <=> 5-Amino-6-(1-D-ribitylamino)uracil + Orthophosphate (R07280, EC 3.1.3.104). Catalysed by 5-amino-6-(5-phospho-D-ribitylamino)uracil phosphatase: SPSE_1864.
5) New starting compound: D-Ribulose 5-phosphate <=> L-3,4-Dihydroxybutan-2-one 4-phosphate. D-Ribulose 5-phosphate <=> L-3,4-Dihydroxybutan-2-one 4-phosphate + Formate (R07281, EC 4.1.99.12). Catalysed by 3,4-dihydroxy 2-butanone 4-phosphate synthase / GTP cyclohydrolase II: ribA.
6) 5-Amino-6-(1-D-ribitylamino)uracil + L-3,4-Dihydroxybutan-2-one 4-phosphate <=> 6,7-Dimethyl-8-(D-ribityl)lumazine. 5-Amino-6-(1-D-ribitylamino)uracil + L-3,4-Dihydroxybutan-2-one 4-phosphate <=> 6,7-Dimethyl-8-(D-ribityl)lumazine + 2 H2O + Orthophosphate (R04457, EC 2.5.1.78). Catalysed by 6,7-dimethyl-8-ribityllumazine synthase: ribH (SPSE_1025).
7) 6,7-Dimethyl-8-(D-ribityl)lumazine <=> Riboflavin. 2 6,7-Dimethyl-8-(D-ribityl)lumazine <=> Riboflavin + 5-Amino-6-(1-D-ribitylamino)uracil (R00066, EC 2.5.1.9). Catalysed by riboflavin synthase: ribE (SPSE_1023).
8) Riboflavin <=> FMN. ATP + Riboflavin <=> ADP + FMN (R00549, EC 2.7.1.26). Catalysed by riboflavin kinase / FMN adenylyltransferase: ribF (SPSE_1507).
9) FMN <=> FAD. ATP + FMN <=> Diphosphate + FAD (R00161, EC 2.7.7.2). Catalysed by riboflavin kinase / FMN adenylyltransferase: ribF.
